Glyoxylate Metabolism in an organism or community that the file does not name
Subsystem of SRR9220673.asm1 (Gibbons-Lab/2021_microbiome_course_data), a genome-scale metabolic model of an organism or community that the file does not name. It holds 5 reactions and 3 genes.
The model file names no subsystems; reactions are grouped by the subsystem or pathway that their identifiers have in BiGG, VMH, KEGG or MetaCyc, so a group may be only a fragment of its pathway.

1. Dehydroglycine Hydratase
   Dehydroglycine + H2O + H+ => Glyoxylate + Ammonium  (cytosol)
   Genes: none (spontaneous)

2. Glyoxalate carboligase, EC 4.1.1.47
   2 Glyoxylate + H+ => 2-Hydroxy-3-oxopropanoate + CO2  (cytosol)
   Genes: k141_65_42

3. Glycolate dehydrogenase (NAD), EC 1.1.1.26, 1.1.1.29, 1.1.1.79
   Glyoxylate + H+ + NADH => Glycolate + NAD+  (cytosol)
   Genes: k141_322_6

4. Glycolate dehydrogenase (NADP), EC 1.1.1.79
   Glyoxylate + H+ + NADPH => Glycolate + NADP+  (cytosol)
   Genes: k141_322_6

5. Glycerate kinase, EC 2.7.1.31
   ATP + (R)-Glycerate => 3-Phospho-D-glycerate + ADP + H+  (cytosol)
   Genes: k141_319_5